Cardiolipin Biosynthesis CL(18:2(9Z,12Z)/20:3(11Z,14Z,17Z)/18:0/16:1(9Z)) (SMP0218159)

Organism: Homo sapiens
Category: Metabolite Pathway / Metabolic

Summary:
Cardiolipin (CL) is an important component of the inner mitochondrial membrane where it constitutes about 20% of the total lipid composition. It is essential for the optimal function of numerous enzymes that are involved in mitochondrial energy metabolism (Wikipedia). Cardiolipin biosynthesis occurs mainly in the mitochondria, but there also exists an alternative synthesis route for CDP-diacylglycerol that takes place in the endoplasmic reticulum. This second route may supplement this pathway. All membrane-localized enzymes are coloured dark green in the image. First, dihydroxyacetone phosphate (or glycerone phosphate) from glycolysis is used by the cytosolic enzyme glycerol-3-phosphate dehydrogenase [NAD(+)] to synthesize sn-glycerol 3-phosphate. Second, the mitochondrial outer membrane enzyme glycerol-3-phosphate acyltransferase esterifies an acyl-group to the sn-1 position of sn-glycerol 3-phosphate to form 1-acyl-sn-glycerol 3-phosphate (lysophosphatidic acid or LPA). Third, the enzyme 1-acyl-sn-glycerol-3-phosphate acyltransferase converts LPA into phosphatidic acid (PA or 1,2-diacyl-sn-glycerol 3-phosphate) by esterifying an acyl-group to the sn-2 position of the glycerol backbone. PA is then transferred to the inner mitochondrial membrane to continue cardiolipin synthesis. Fourth, magnesium-dependent phosphatidate cytidylyltransferase catalyzes the conversion of PA into CDP-diacylglycerol. Fifth, CDP-diacylglycerol--glycerol-3-phosphate 3-phosphatidyltransferase synthesizes phosphatidylglycerophosphate (PGP). Sixth, phosphatidylglycerophosphatase and protein-tyrosine phosphatase dephosphorylates PGP to form phosphatidylglycerol (PG). Last, cardiolipin synthase catalyzes the synthesis of cardiolipin by transferring a phosphatidyl group from a second CDP-diacylglycerol to PG. It requires a divalent metal cation cofactor.

References:
PMID 16678169, PMID 21173190, PMID 22409430, PMID 18238778, PMID 16460752, PMID 24549054, PMID 7772607, PMID 14702039, PMID 17974005